Cardiolipin Biosynthesis CL(i-13:0/15:0/18:2(9Z,11Z)/i-21:0) (SMP0232717)

Organism: Homo sapiens
Category: Metabolite Pathway / Metabolic

Description:
Cardiolipin (CL) is an important component of the inner mitochondrial membrane where it constitutes about 20% of the total lipid composition. It is essential for the optimal function of numerous enzymes that are involved in mitochondrial energy metabolism (Wikipedia). Cardiolipin biosynthesis occurs mainly in the mitochondria, but there also exists an alternative synthesis route for CDP-diacylglycerol that takes place in the endoplasmic reticulum. This second route may supplement this pathway. All membrane-localized enzymes are coloured dark green in the image. First, dihydroxyacetone phosphate (or glycerone phosphate) from glycolysis is used by the cytosolic enzyme glycerol-3-phosphate dehydrogenase [NAD(+)] to synthesize sn-glycerol 3-phosphate. Second, the mitochondrial outer membrane enzyme glycerol-3-phosphate acyltransferase esterifies an acyl-group to the sn-1 position of sn-glycerol 3-phosphate to form 1-acyl-sn-glycerol 3-phosphate (lysophosphatidic acid or LPA). Third, the enzyme 1-acyl-sn-glycerol-3-phosphate acyltransferase converts LPA into phosphatidic acid (PA or 1,2-diacyl-sn-glycerol 3-phosphate) by esterifying an acyl-group to the sn-2 position of the glycerol backbone. PA is then transferred to the inner mitochondrial membrane to continue cardiolipin synthesis. Fourth, magnesium-dependent phosphatidate cytidylyltransferase catalyzes the conversion of PA into CDP-diacylglycerol. Fifth, CDP-diacylglycerol--glycerol-3-phosphate 3-phosphatidyltransferase synthesizes phosphatidylglycerophosphate (PGP). Sixth, phosphatidylglycerophosphatase and protein-tyrosine phosphatase dephosphorylates PGP to form phosphatidylglycerol (PG). Last, cardiolipin synthase catalyzes the synthesis of cardiolipin by transferring a phosphatidyl group from a second CDP-diacylglycerol to PG. It requires a divalent metal cation cofactor.

Reactions among these elements:
1. Dihydroxyacetone phosphate + NADH => Glycerol 3-phosphate + NAD; enzyme: Glycerol-3-phosphate dehydrogenase [NAD(+)], cytoplasmic (GPD1)
2. Isotridecanoyl-CoA + Glycerol 3-phosphate => Coenzyme A + LysoPA(i-13:0/0:0); enzyme: Glycerol-3-phosphate acyltransferase (GPAM)

Proteins:
Glycerol-3-phosphate dehydrogenase [NAD(+)], cytoplasmic (GPD1, P21695); 1-Acyl-sn-glycerol-3-phosphate acyltransferase epsilon (AGPAT5, Q9NUQ2); Phosphatidate cytidylyltransferase 2 (CDS2, O95674); CDP-diacylglycerol--glycerol-3-phosphate 3-phosphatidyltransferase, mitochondrial (PGS1, Q32NB8); Phosphatidylglycerophosphatase and protein-tyrosine phosphatase 1 (PTPMT1, Q8WUK0); Cardiolipin synthase (CRLS1, Q9UJA2); Glycerol-3-phosphate acyltransferase

Genes in the diagram:
GPAM

Metabolites:
CDP-DG(18:2(9Z,11Z)/i-21:0); Coenzyme A; Cytidine monophosphate; Cytidine triphosphate; Dihydroxyacetone phosphate; Glycerol 3-phosphate; Hydrogen Ion; Isotridecanoyl-CoA; LysoPA(i-13:0/0:0); NAD; NADH; Pentadecanoyl-CoA; PG(16:0/16:0); Phosphate; Pyrophosphate; Water

References:
PMID 16678169, PMID 21173190, PMID 22409430, PMID 16460752, PMID 24549054, PMID 7772607, PMID 14702039, PMID 17974005